A KEGG organism pathway
Organism: Klebsiella michiganensis RC10 (Prokaryotes > Bacteria > Enterobacteria > Klebsiella)
Projected from a reference pathway through KEGG orthologs, so not all of it need apply to this organism.

## Reaction sequence 1
1) Pyruvate => (S)-2-Acetolactate. (S)-2-Acetolactate + CO2 <=> 2 Pyruvate (R00226, EC 2.2.1.6). Catalysed by acetolactate synthase I/II/III large subunit: VW41_03435, VW41_05035, VW41_10060, VW41_18040; acetolactate synthase I/III small subunit: ilvH (VW41_03440), VW41_05040; acetolactate synthase II small subunit: ilvM (VW41_18035).
2) (S)-2-Acetolactate <=> 3-Hydroxy-3-methyl-2-oxobutanoic acid (R05071, EC 1.1.1.86). Catalysed by ketol-acid reductoisomerase: VW41_18010.
3) 3-Hydroxy-3-methyl-2-oxobutanoic acid => (R)-2,3-Dihydroxy-3-methylbutanoate. (R)-2,3-Dihydroxy-3-methylbutanoate + NADP+ <=> 3-Hydroxy-3-methyl-2-oxobutanoic acid + NADPH + H+ (R04440, EC 1.1.1.86). Catalysed by ketol-acid reductoisomerase: VW41_18010.
Alternative to steps 2-3: (S)-2-Acetolactate => (R)-2,3-Dihydroxy-3-methylbutanoate. (R)-2,3-Dihydroxy-3-methylbutanoate + NADP+ <=> (S)-2-Acetolactate + NADPH + H+ (R04439, EC 1.1.1.86). Catalysed by ketol-acid reductoisomerase: VW41_18010.
4) (R)-2,3-Dihydroxy-3-methylbutanoate => 3-Methyl-2-oxobutanoic acid. (R)-2,3-Dihydroxy-3-methylbutanoate <=> 3-Methyl-2-oxobutanoic acid + H2O (R04441, EC 4.2.1.9). Catalysed by dihydroxy-acid dehydratase: VW41_03265, VW41_18025.
5) 3-Methyl-2-oxobutanoic acid <=> L-Valine. L-Valine + 2-Oxoglutarate <=> 3-Methyl-2-oxobutanoic acid + L-Glutamate (R01214, EC 2.6.1.42). Catalysed by branched-chain amino acid aminotransferase: VW41_18030.
6) New starting compound: 2-Oxobutanoate => (S)-2-Aceto-2-hydroxybutanoate. Pyruvate + 2-Oxobutanoate <=> (S)-2-Aceto-2-hydroxybutanoate + CO2 (R08648, EC 2.2.1.6). Catalysed by acetolactate synthase I/II/III large subunit: VW41_03435, VW41_05035, VW41_10060, VW41_18040; acetolactate synthase I/III small subunit: ilvH, VW41_05040; acetolactate synthase II small subunit: ilvM.
7) (S)-2-Aceto-2-hydroxybutanoate <=> (R)-3-Hydroxy-3-methyl-2-oxopentanoate (R05069, EC 1.1.1.86). Catalysed by ketol-acid reductoisomerase: VW41_18010.
8) (R)-3-Hydroxy-3-methyl-2-oxopentanoate => (R)-2,3-Dihydroxy-3-methylpentanoate. (R)-2,3-Dihydroxy-3-methylpentanoate + NADP+ <=> (R)-3-Hydroxy-3-methyl-2-oxopentanoate + NADPH + H+ (R05068, EC 1.1.1.86). Catalysed by ketol-acid reductoisomerase: VW41_18010.
9) (R)-2,3-Dihydroxy-3-methylpentanoate => (S)-3-Methyl-2-oxopentanoic acid. (R)-2,3-Dihydroxy-3-methylpentanoate <=> (S)-3-Methyl-2-oxopentanoic acid + H2O (R05070, EC 4.2.1.9). Catalysed by dihydroxy-acid dehydratase: VW41_03265, VW41_18025.
10) (S)-3-Methyl-2-oxopentanoic acid <=> L-Isoleucine. L-Isoleucine + 2-Oxoglutarate <=> (S)-3-Methyl-2-oxopentanoic acid + L-Glutamate (R02199, EC 2.6.1.42). Catalysed by branched-chain amino acid aminotransferase: VW41_18030.

## Reaction sequence 2
1) L-Aspartate => 4-Phospho-L-aspartate. ATP + L-Aspartate <=> ADP + 4-Phospho-L-aspartate (R00480, EC 2.7.2.4). Catalysed by aspartate kinase: VW41_00655; bifunctional aspartokinase / homoserine dehydrogenase 1: thrA (VW41_03115); bifunctional aspartokinase / homoserine dehydrogenase 2: metL (VW41_00475).
2) 4-Phospho-L-aspartate => L-Aspartate 4-semialdehyde. L-Aspartate 4-semialdehyde + Orthophosphate + NADP+ <=> 4-Phospho-L-aspartate + NADPH + H+ (R02291, EC 1.2.1.11). Catalysed by aspartate-semialdehyde dehydrogenase: VW41_22180.
3) L-Aspartate 4-semialdehyde => (2S,4S)-4-Hydroxy-2,3,4,5-tetrahydrodipicolinate. L-Aspartate 4-semialdehyde + Pyruvate <=> (2S,4S)-4-Hydroxy-2,3,4,5-tetrahydrodipicolinate + H2O (R10147, EC 4.3.3.7). Catalysed by 4-hydroxy-tetrahydrodipicolinate synthase: VW41_16450.
4) (2S,4S)-4-Hydroxy-2,3,4,5-tetrahydrodipicolinate => 2,3,4,5-Tetrahydrodipicolinate. 2,3,4,5-Tetrahydrodipicolinate + NAD+ + H2O <=> (2S,4S)-4-Hydroxy-2,3,4,5-tetrahydrodipicolinate + NADH + H+ (R04198, EC 1.17.1.8). Catalysed by 4-hydroxy-tetrahydrodipicolinate reductase: VW41_03290. Alternatively: 2,3,4,5-Tetrahydrodipicolinate + NADP+ + H2O <=> (2S,4S)-4-Hydroxy-2,3,4,5-tetrahydrodipicolinate + NADPH + H+ (R04199, EC 1.17.1.8). Catalysed by 4-hydroxy-tetrahydrodipicolinate reductase: VW41_03290.
5) 2,3,4,5-Tetrahydrodipicolinate => N-Succinyl-2-L-amino-6-oxoheptanedioate. Succinyl-CoA + 2,3,4,5-Tetrahydrodipicolinate + H2O <=> CoA + N-Succinyl-2-L-amino-6-oxoheptanedioate (R04365, EC 2.3.1.117). Catalysed by 2,3,4,5-tetrahydropyridine-2,6-dicarboxylate N-succinyltransferase: dapD (VW41_03800).
6) N-Succinyl-2-L-amino-6-oxoheptanedioate => N-Succinyl-LL-2,6-diaminoheptanedioate. N-Succinyl-LL-2,6-diaminoheptanedioate + 2-Oxoglutarate <=> N-Succinyl-2-L-amino-6-oxoheptanedioate + L-Glutamate (R04475, EC 2.6.1.17). Catalysed by acetylornithine/N-succinyldiaminopimelate aminotransferase: argD (VW41_21880).
7) N-Succinyl-LL-2,6-diaminoheptanedioate => LL-2,6-Diaminoheptanedioate. N-Succinyl-LL-2,6-diaminoheptanedioate + H2O <=> Succinate + LL-2,6-Diaminoheptanedioate (R02734, EC 3.5.1.18). Catalysed by succinyl-diaminopimelate desuccinylase: VW41_10935, VW41_16415.
8) LL-2,6-Diaminoheptanedioate <=> meso-2,6-Diaminoheptanedioate (R02735, EC 5.1.1.7). Catalysed by diaminopimelate epimerase: dapF (VW41_17845).
9) meso-2,6-Diaminoheptanedioate => L-Lysine. meso-2,6-Diaminoheptanedioate <=> L-Lysine + CO2 (R00451, EC 4.1.1.20). Catalysed by diaminopimelate decarboxylase: VW41_19405.

## Reaction sequence 3 (genes listed for only part of it)
1) L-Aspartate => 4-Phospho-L-aspartate. Reaction R00480 (VW41_00655, thrA, metL), as in step 1 of reaction sequence 2.
2) 4-Phospho-L-aspartate => L-Aspartate 4-semialdehyde. Reaction R02291 (VW41_22180), as in step 2 of reaction sequence 2.
3) L-Aspartate 4-semialdehyde => L-Homoserine. L-Homoserine + NAD+ <=> L-Aspartate 4-semialdehyde + NADH + H+ (R01773, EC 1.1.1.3). Catalysed by bifunctional aspartokinase / homoserine dehydrogenase 1: thrA; bifunctional aspartokinase / homoserine dehydrogenase 2: metL. Alternatively: L-Homoserine + NADP+ <=> L-Aspartate 4-semialdehyde + NADPH + H+ (R01775, EC 1.1.1.3). Catalysed by bifunctional aspartokinase / homoserine dehydrogenase 1: thrA; bifunctional aspartokinase / homoserine dehydrogenase 2: metL.
4) L-Homoserine => O-Succinyl-L-homoserine. Succinyl-CoA + L-Homoserine <=> CoA + O-Succinyl-L-homoserine (R01777, EC 2.3.1.46). Catalysed by homoserine O-acetyltransferase/O-succinyltransferase: VW41_18555; homoserine O-succinyltransferase/O-acetyltransferase: VW41_00575.
5) O-Succinyl-L-homoserine => L-Cystathionine. O-Succinyl-L-homoserine + L-Cysteine <=> L-Cystathionine + Succinate (R03260, EC 2.5.1.48). Catalysed by cystathionine gamma-synthase: VW41_00470.
6) From the product of step 3: L-Homoserine => O-Phospho-L-homoserine. ATP + L-Homoserine <=> ADP + O-Phospho-L-homoserine (R01771, EC 2.7.1.39). Catalysed by homoserine kinase: VW41_03120.
7) O-Phospho-L-homoserine => L-Cystathionine. Reaction R13363. No gene is listed for this step.
8) L-Cystathionine => L-Homocysteine. L-Cystathionine + H2O <=> L-Homocysteine + Ammonia + Pyruvate (R01286, EC 4.4.1.13). Catalysed by cysteine-S-conjugate beta-lyase: VW41_20325; cysteine-S-conjugate beta-lyase: VW41_13380.
9) L-Homocysteine => L-Methionine. 5-Methyltetrahydrofolate + L-Homocysteine <=> Tetrahydrofolate + L-Methionine (R00946, EC 2.1.1.13). Catalysed by 5-methyltetrahydrofolate--homocysteine methyltransferase: metH (VW41_00600). Alternatively: 5-Methyltetrahydropteroyltri-L-glutamate + L-Homocysteine <=> Tetrahydropteroyltri-L-glutamate + L-Methionine (R04405, EC 2.1.1.14). Catalysed by 5-methyltetrahydropteroyltriglutamate--homocysteine methyltransferase: VW41_10015, VW41_17760.

## Reaction sequence 4
1) 5-Phospho-alpha-D-ribose 1-diphosphate => 1-(5-Phospho-D-ribosyl)-ATP. 1-(5-Phospho-D-ribosyl)-ATP + Diphosphate <=> ATP + 5-Phospho-alpha-D-ribose 1-diphosphate (R01071, EC 2.4.2.17). Catalysed by ATP phosphoribosyltransferase: hisG (VW41_14545).
2) 1-(5-Phospho-D-ribosyl)-ATP => Phosphoribosyl-AMP. 1-(5-Phospho-D-ribosyl)-ATP + H2O <=> Phosphoribosyl-AMP + Diphosphate (R04035, EC 3.6.1.31). Catalysed by phosphoribosyl-AMP cyclohydrolase / phosphoribosyl-ATP pyrophosphohydrolase: VW41_14580.
3) Phosphoribosyl-AMP => 5-(5-Phospho-D-ribosylaminoformimino)-1-(5-phosphoribosyl)-imidazole-4-carboxamide. Phosphoribosyl-AMP + H2O <=> 5-(5-Phospho-D-ribosylaminoformimino)-1-(5-phosphoribosyl)-imidazole-4-carboxamide (R04037, EC 3.5.4.19). Catalysed by phosphoribosyl-AMP cyclohydrolase / phosphoribosyl-ATP pyrophosphohydrolase: VW41_14580.
4) 5-(5-Phospho-D-ribosylaminoformimino)-1-(5-phosphoribosyl)-imidazole-4-carboxamide <=> N-(5'-Phospho-D-1'-ribulosylformimino)-5-amino-1-(5''-phospho-D-ribosyl)-4-imidazolecarboxamide (R04640, EC 5.3.1.16). Catalysed by phosphoribosylformimino-5-aminoimidazole carboxamide ribotide isomerase: VW41_14570.
5) N-(5'-Phospho-D-1'-ribulosylformimino)-5-amino-1-(5''-phospho-D-ribosyl)-4-imidazolecarboxamide => D-erythro-1-(Imidazol-4-yl)glycerol 3-phosphate. N-(5'-Phospho-D-1'-ribulosylformimino)-5-amino-1-(5''-phospho-D-ribosyl)-4-imidazolecarboxamide + L-Glutamine <=> D-erythro-1-(Imidazol-4-yl)glycerol 3-phosphate + 1-(5'-Phosphoribosyl)-5-amino-4-imidazolecarboxamide + L-Glutamate (R04558, EC 4.3.2.10). Catalysed by imidazole glycerol-phosphate synthase subunit HisF: VW41_14575; imidazole glycerol-phosphate synthase subunit HisH: hisH (VW41_14565).
6) D-erythro-1-(Imidazol-4-yl)glycerol 3-phosphate => 3-(Imidazol-4-yl)-2-oxopropyl phosphate. D-erythro-1-(Imidazol-4-yl)glycerol 3-phosphate <=> 3-(Imidazol-4-yl)-2-oxopropyl phosphate + H2O (R03457, EC 4.2.1.19). Catalysed by imidazoleglycerol-phosphate dehydratase / histidinol-phosphatase: VW41_14560.
7) 3-(Imidazol-4-yl)-2-oxopropyl phosphate => L-Histidinol phosphate. L-Histidinol phosphate + 2-Oxoglutarate <=> 3-(Imidazol-4-yl)-2-oxopropyl phosphate + L-Glutamate (R03243, EC 2.6.1.9). Catalysed by histidinol-phosphate aminotransferase: VW41_14555.
8) L-Histidinol phosphate => L-Histidinol. L-Histidinol phosphate + H2O <=> L-Histidinol + Orthophosphate (R03013, EC 3.1.3.15). Catalysed by imidazoleglycerol-phosphate dehydratase / histidinol-phosphatase: VW41_14560.
9) L-Histidinol => L-Histidinal. L-Histidinol + NAD+ <=> L-Histidinal + NADH + H+ (R03012, EC 1.1.1.23). Catalysed by histidinol dehydrogenase: hisD (VW41_14550).
10) L-Histidinal => L-Histidine. L-Histidinal + H2O + NAD+ <=> L-Histidine + NADH + H+ (R01163, EC 1.1.1.23). Catalysed by histidinol dehydrogenase: hisD.

## Reaction sequence 5
1) Phosphoenolpyruvate + D-Erythrose 4-phosphate => 2-Dehydro-3-deoxy-D-arabino-heptonate 7-phosphate. Phosphoenolpyruvate + D-Erythrose 4-phosphate + H2O <=> 2-Dehydro-3-deoxy-D-arabino-heptonate 7-phosphate + Orthophosphate (R01826, EC 2.5.1.54). Catalysed by 3-deoxy-7-phosphoheptulonate synthase: VW41_06100, VW41_09095, VW41_18330.
2) 2-Dehydro-3-deoxy-D-arabino-heptonate 7-phosphate => 3-Dehydroquinate. 2-Dehydro-3-deoxy-D-arabino-heptonate 7-phosphate <=> 3-Dehydroquinate + Orthophosphate (R03083, EC 4.2.3.4). Catalysed by 3-dehydroquinate synthase: aroB (VW41_22000).
3) 3-Dehydroquinate => 3-Dehydroshikimate. 3-Dehydroquinate <=> 3-Dehydroshikimate + H2O (R03084, EC 4.2.1.10). Catalysed by 3-dehydroquinate dehydratase II: VW41_21445.
4) 3-Dehydroshikimate => Shikimate. Shikimate + NADP+ <=> 3-Dehydroshikimate + NADPH + H+ (R02413, EC 1.1.1.25). Catalysed by shikimate dehydrogenase: VW41_21555.
5) Shikimate => Shikimate 3-phosphate. ATP + Shikimate <=> ADP + Shikimate 3-phosphate (R02412, EC 2.7.1.71). Catalysed by shikimate kinase: VW41_04605, aroK (VW41_22005).
6) Shikimate 3-phosphate => 5-O-(1-Carboxyvinyl)-3-phosphoshikimate. Phosphoenolpyruvate + Shikimate 3-phosphate <=> Orthophosphate + 5-O-(1-Carboxyvinyl)-3-phosphoshikimate (R03460, EC 2.5.1.19). Catalysed by 3-phosphoshikimate 1-carboxyvinyltransferase: VW41_07195.
7) 5-O-(1-Carboxyvinyl)-3-phosphoshikimate => Chorismate. 5-O-(1-Carboxyvinyl)-3-phosphoshikimate <=> Chorismate + Orthophosphate (R01714, EC 4.2.3.5). Catalysed by chorismate synthase: VW41_06835.

## Reaction sequence 6
1) Chorismate => Anthranilate. Chorismate + Ammonia <=> Anthranilate + Pyruvate + H2O (R00985, EC 4.1.3.27). Catalysed by anthranilate synthase component I: VW41_12240; anthranilate synthase/phosphoribosyltransferase: VW41_12245. Alternatively: Chorismate + L-Glutamine <=> Anthranilate + Pyruvate + L-Glutamate (R00986, EC 4.1.3.27). Catalysed by anthranilate synthase component I: VW41_12240; anthranilate synthase/phosphoribosyltransferase: VW41_12245.
2) Anthranilate => N-(5-Phospho-D-ribosyl)anthranilate. N-(5-Phospho-D-ribosyl)anthranilate + Diphosphate <=> Anthranilate + 5-Phospho-alpha-D-ribose 1-diphosphate (R01073, EC 2.4.2.18). Catalysed by anthranilate synthase/phosphoribosyltransferase: VW41_12245.
3) N-(5-Phospho-D-ribosyl)anthranilate <=> 1-(2-Carboxyphenylamino)-1-deoxy-D-ribulose 5-phosphate (R03509, EC 5.3.1.24). Catalysed by indole-3-glycerol phosphate synthase / phosphoribosylanthranilate isomerase: VW41_12250.
4) 1-(2-Carboxyphenylamino)-1-deoxy-D-ribulose 5-phosphate => Indoleglycerol phosphate. 1-(2-Carboxyphenylamino)-1-deoxy-D-ribulose 5-phosphate <=> Indoleglycerol phosphate + CO2 + H2O (R03508, EC 4.1.1.48). Catalysed by indole-3-glycerol phosphate synthase: trpC (VW41_02780); indole-3-glycerol phosphate synthase / phosphoribosylanthranilate isomerase: VW41_12250.
5) Indoleglycerol phosphate => L-Tryptophan. L-Serine + Indoleglycerol phosphate <=> L-Tryptophan + D-Glyceraldehyde 3-phosphate + H2O (R02722, EC 4.2.1.20). Catalysed by tryptophan synthase alpha chain: VW41_12260; tryptophan synthase beta chain: VW41_12255.

## Reaction sequence 7
1) Glycerone phosphate <=> D-Glyceraldehyde 3-phosphate. D-Glyceraldehyde 3-phosphate <=> Glycerone phosphate (R01015, EC 5.3.1.1). Catalysed by triosephosphate isomerase (TIM): VW41_00385.
2) D-Glyceraldehyde 3-phosphate <=> 3-Phospho-D-glyceroyl phosphate. D-Glyceraldehyde 3-phosphate + Orthophosphate + NAD+ <=> 3-Phospho-D-glyceroyl phosphate + NADH + H+ (R01061, EC 1.2.1.12). Catalysed by glyceraldehyde 3-phosphate dehydrogenase (phosphorylating): VW41_08750, VW41_12830.
3) 3-Phospho-D-glyceroyl phosphate <=> 3-Phospho-D-glycerate. ATP + 3-Phospho-D-glycerate <=> ADP + 3-Phospho-D-glyceroyl phosphate (R01512, EC 2.7.2.3). Catalysed by phosphoglycerate kinase: VW41_20035.
4) 3-Phospho-D-glycerate <=> 2-Phospho-D-glycerate. 2-Phospho-D-glycerate <=> 3-Phospho-D-glycerate (R01518, EC 5.4.2.11, 5.4.2.12). Catalysed by 2,3-bisphosphoglycerate-dependent phosphoglycerate mutase: gpmA (VW41_06105); 2,3-bisphosphoglycerate-independent phosphoglycerate mutase: VW41_00290; 2,3-bisphosphoglycerate-dependent phosphoglycerate mutase: VW41_03055.
5) 2-Phospho-D-glycerate <=> Phosphoenolpyruvate. 2-Phospho-D-glycerate <=> Phosphoenolpyruvate + H2O (R00658, EC 4.2.1.11). Catalysed by enolase 1/2/3: VW41_12540, eno (VW41_19145).
6) Phosphoenolpyruvate => Pyruvate. ATP + Pyruvate <=> ADP + Phosphoenolpyruvate (R00200, EC 2.7.1.40). Catalysed by pyruvate kinase: VW41_09185, VW41_13255.

## Reaction sequence 8
1) L-Glutamate => N-Acetyl-L-glutamate. Acetyl-CoA + L-Glutamate <=> CoA + N-Acetyl-L-glutamate (R00259, EC 2.3.1.1). Catalysed by amino-acid N-acetyltransferase: VW41_19300.
2) N-Acetyl-L-glutamate => N-Acetyl-L-glutamate 5-phosphate. ATP + N-Acetyl-L-glutamate <=> ADP + N-Acetyl-L-glutamate 5-phosphate (R02649, EC 2.7.2.8). Catalysed by acetylglutamate kinase: VW41_00505.
3) N-Acetyl-L-glutamate 5-phosphate => N-Acetyl-L-glutamate 5-semialdehyde. N-Acetyl-L-glutamate 5-semialdehyde + Orthophosphate + NADP+ <=> N-Acetyl-L-glutamate 5-phosphate + NADPH + H+ (R03443, EC 1.2.1.38). Catalysed by N-acetyl-gamma-glutamyl-phosphate reductase: VW41_00500.
4) N-Acetyl-L-glutamate 5-semialdehyde => N-Acetylornithine. N-Acetylornithine + 2-Oxoglutarate <=> N-Acetyl-L-glutamate 5-semialdehyde + L-Glutamate (R02283, EC 2.6.1.11). Catalysed by acetylornithine/N-succinyldiaminopimelate aminotransferase: argD.
5) N-Acetylornithine => L-Ornithine. N-Acetylornithine + H2O <=> Acetate + L-Ornithine (R00669, EC 3.5.1.16). Catalysed by acetylornithine deacetylase: VW41_00495, VW41_13925.

## Reaction sequence 9
1) D-Fructose 6-phosphate + D-Glyceraldehyde 3-phosphate <=> D-Erythrose 4-phosphate + D-Xylulose 5-phosphate (R01067, EC 2.2.1.1). Catalysed by transketolase: VW41_15675, VW41_15680, VW41_16340, VW41_20045.
2) D-Erythrose 4-phosphate + D-Fructose 6-phosphate <=> Sedoheptulose 7-phosphate + D-Glyceraldehyde 3-phosphate. Sedoheptulose 7-phosphate + D-Glyceraldehyde 3-phosphate <=> D-Erythrose 4-phosphate + D-Fructose 6-phosphate (R08575, EC 2.2.1.2). Catalysed by transaldolase: VW41_03145, VW41_16335.
3) Sedoheptulose 7-phosphate + D-Glyceraldehyde 3-phosphate <=> D-Ribose 5-phosphate + D-Xylulose 5-phosphate (R01641, EC 2.2.1.1). Catalysed by transketolase: VW41_15675, VW41_15680, VW41_16340, VW41_20045.
4) D-Xylulose 5-phosphate <=> D-Ribulose 5-phosphate. D-Ribulose 5-phosphate <=> D-Xylulose 5-phosphate (R01529, EC 5.1.3.1). Catalysed by ribulose-phosphate 3-epimerase: VW41_21985.
5) D-Ribulose 5-phosphate <=> D-Ribose 5-phosphate. D-Ribose 5-phosphate <=> D-Ribulose 5-phosphate (R01056, EC 5.3.1.6). Catalysed by ribose 5-phosphate isomerase A: VW41_19980; ribose 5-phosphate isomerase B: VW41_01035.

## Reaction sequence 10
1) 3-Phospho-D-glycerate <=> 3-Phosphonooxypyruvate. 3-Phospho-D-glycerate + NAD+ <=> 3-Phosphonooxypyruvate + NADH + H+ (R01513, EC 1.1.1.95). Catalysed by D-3-phosphoglycerate dehydrogenase / 2-oxoglutarate reductase: VW41_07580, VW41_09995, VW41_19975.
2) 3-Phosphonooxypyruvate <=> O-Phospho-L-serine. O-Phospho-L-serine + 2-Oxoglutarate <=> 3-Phosphonooxypyruvate + L-Glutamate (R04173, EC 2.6.1.52). Catalysed by phosphoserine aminotransferase: VW41_07190.
3) O-Phospho-L-serine => L-Serine. O-Phospho-L-serine + H2O <=> L-Serine + Orthophosphate (R00582, EC 3.1.3.3). Catalysed by phosphoserine phosphatase: serB (VW41_03020).

## Reaction sequence 11
1) Chorismate <=> Prephenate (R01715, EC 5.4.99.5). Catalysed by chorismate mutase / prephenate dehydratase: pheA (VW41_18315); chorismate mutase / prephenate dehydrogenase: tyrA (VW41_18325).
2) Prephenate => Phenylpyruvate. Prephenate <=> Phenylpyruvate + H2O + CO2 (R01373, EC 4.2.1.51). Catalysed by chorismate mutase / prephenate dehydratase: pheA.
3) Phenylpyruvate => L-Phenylalanine. L-Phenylalanine + 2-Oxoglutarate <=> Phenylpyruvate + L-Glutamate (R00694, EC 2.6.1.1, 2.6.1.57, 2.6.1.9). Catalysed by aspartate aminotransferase: VW41_20220; aspartate aminotransferase: VW41_07290; histidinol-phosphate aminotransferase: VW41_14555; aromatic-amino-acid transaminase: VW41_00790.

## Reaction sequence 12
1) Chorismate => Prephenate. Reaction R01715 (pheA, tyrA), as in step 1 of reaction sequence 11.
2) Prephenate => 3-(4-Hydroxyphenyl)pyruvate. Prephenate + NAD+ <=> 3-(4-Hydroxyphenyl)pyruvate + CO2 + NADH + H+ (R01728, EC 1.3.1.12). Catalysed by chorismate mutase / prephenate dehydrogenase: tyrA.
3) 3-(4-Hydroxyphenyl)pyruvate => L-Tyrosine. L-Tyrosine + 2-Oxoglutarate <=> 3-(4-Hydroxyphenyl)pyruvate + L-Glutamate (R00734, EC 2.6.1.1, 2.6.1.57, 2.6.1.9). Catalysed by aspartate aminotransferase: VW41_20220; aspartate aminotransferase: VW41_07290; histidinol-phosphate aminotransferase: VW41_14555; aromatic-amino-acid transaminase: VW41_00790.

## Reaction sequence 13
1) Oxaloacetate + Acetyl-CoA => Citrate. Citrate + CoA <=> Acetyl-CoA + H2O + Oxaloacetate (R00351, EC 2.3.3.1). Catalysed by citrate synthase: gltA (VW41_05970).
2) Citrate => Isocitrate. Citrate <=> cis-Aconitate + H2O (R01325, EC 4.2.1.3). Catalysed by aconitate hydratase: VW41_12170; aconitate hydratase 2 / 2-methylisocitrate dehydratase: VW41_03625. Then: Isocitrate <=> cis-Aconitate + H2O (R01900, EC 4.2.1.3). Catalysed by aconitate hydratase: VW41_12170; aconitate hydratase 2 / 2-methylisocitrate dehydratase: VW41_03625. Alternatively: Citrate <=> Isocitrate (R01324, EC 4.2.1.3). Catalysed by aconitate hydratase: VW41_12170; aconitate hydratase 2 / 2-methylisocitrate dehydratase: VW41_03625.
3) Isocitrate => 2-Oxoglutarate. Isocitrate + NADP+ <=> Oxalosuccinate + NADPH + H+ (R01899, EC 1.1.1.42). Catalysed by isocitrate dehydrogenase: VW41_08505. Then: Oxalosuccinate <=> 2-Oxoglutarate + CO2 (R00268, EC 1.1.1.42). Catalysed by isocitrate dehydrogenase: VW41_08505. Alternatively: Isocitrate + NADP+ <=> 2-Oxoglutarate + CO2 + NADPH + H+ (R00267, EC 1.1.1.42). Catalysed by isocitrate dehydrogenase: VW41_08505.

## Reaction sequence 14
1) L-Glutamate => L-Glutamyl 5-phosphate. ATP + L-Glutamate <=> ADP + L-Glutamyl 5-phosphate (R00239, EC 2.7.2.11). Catalysed by glutamate 5-kinase: VW41_04175.
2) L-Glutamyl 5-phosphate => L-Glutamate 5-semialdehyde. L-Glutamate 5-semialdehyde + Orthophosphate + NADP+ <=> L-Glutamyl 5-phosphate + NADPH + H+ (R03313, EC 1.2.1.41). Catalysed by glutamate-5-semialdehyde dehydrogenase: VW41_04180.
3) L-Glutamate 5-semialdehyde => (S)-1-Pyrroline-5-carboxylate. L-Glutamate 5-semialdehyde <=> (S)-1-Pyrroline-5-carboxylate + H2O (R03314). Non-enzymatic.
4) (S)-1-Pyrroline-5-carboxylate => L-Proline. L-Proline + NADP+ <=> (S)-1-Pyrroline-5-carboxylate + NADPH + H+ (R01251, EC 1.5.1.2). Catalysed by pyrroline-5-carboxylate reductase: VW41_04590.

## Reaction sequence 15
1) Carbamoyl phosphate + L-Ornithine => L-Citrulline. Carbamoyl phosphate + L-Ornithine <=> Orthophosphate + L-Citrulline (R01398, EC 2.1.3.3). Catalysed by ornithine carbamoyltransferase: VW41_20880, VW41_20895.
2) L-Citrulline + L-Aspartate => N-(L-Arginino)succinate. ATP + L-Citrulline + L-Aspartate <=> AMP + Diphosphate + N-(L-Arginino)succinate (R01954, EC 6.3.4.5). Catalysed by argininosuccinate synthase: VW41_00510.
3) N-(L-Arginino)succinate => L-Arginine + Fumarate. N-(L-Arginino)succinate <=> Fumarate + L-Arginine (R01086, EC 4.3.2.1). Catalysed by argininosuccinate lyase: VW41_00515.

## Reaction sequence 16
1) L-Serine => O-Acetyl-L-serine. L-Serine + Acetyl-CoA <=> O-Acetyl-L-serine + CoA (R00586, EC 2.3.1.30). Catalysed by serine O-acetyltransferase: cysE (VW41_00315).
2) O-Acetyl-L-serine + Hydrogen sulfide => L-Cysteine. O-Acetyl-L-serine + Hydrogen sulfide <=> L-Cysteine + Acetate (R00897, EC 2.5.1.47). Catalysed by cysteine synthase: VW41_04935, VW41_16245.

## Reaction sequence 17
1) L-Serine + L-Homocysteine => L-Cystathionine. L-Serine + L-Homocysteine <=> L-Cystathionine + H2O (R01290, EC 4.2.1.22). Catalysed by cystathionine beta-synthase: VW41_11525.
2) L-Cystathionine => L-Cysteine. L-Cystathionine + H2O <=> L-Cysteine + Ammonia + 2-Oxobutanoate (R01001, EC 4.4.1.1). Catalysed by cystathionine gamma-lyase: VW41_11530.

## Reaction sequence 18 (genes listed for only part of it)
1) L-Methionine => S-Adenosyl-L-methionine. Orthophosphate + Diphosphate + S-Adenosyl-L-methionine <=> ATP + L-Methionine + H2O (R00177, EC 2.5.1.6). Catalysed by S-adenosylmethionine synthetase: VW41_20065.
2) S-Adenosyl-L-methionine => S-Adenosyl-L-homocysteine. Reaction R10404. No gene is listed for this step.
3) S-Adenosyl-L-homocysteine => S-Ribosyl-L-homocysteine. S-Adenosyl-L-homocysteine + H2O <=> S-Ribosyl-L-homocysteine + Adenine (R00194, EC 3.2.2.9). Catalysed by adenosylhomocysteine nucleosidase: VW41_03780.
4) S-Ribosyl-L-homocysteine => L-Homocysteine. S-Ribosyl-L-homocysteine <=> (S)-4,5-Dihydroxypentane-2,3-dione + L-Homocysteine (R01291, EC 4.4.1.21). Catalysed by S-ribosylhomocysteine lyase: VW41_18715.
5) L-Homocysteine => L-Cystathionine. Reaction R10305. No gene is listed for this step.
6) L-Cystathionine => L-Cysteine. Reaction R01001 (VW41_11530), as in step 2 of reaction sequence 17.

## Reaction sequence 19 (genes listed for only part of it)
1) D-Ribulose 5-phosphate + Formaldehyde <=> D-arabino-Hex-3-ulose 6-phosphate (R05338, EC 4.1.2.43). Catalysed by 3-hexulose-6-phosphate synthase: VW41_11030.
2) D-arabino-Hex-3-ulose 6-phosphate <=> D-Fructose 6-phosphate. Reaction R05339. No gene is listed for this step.
3) D-Fructose 6-phosphate <=> D-Fructose 1,6-bisphosphate. ATP + D-Fructose 6-phosphate <=> ADP + D-Fructose 1,6-bisphosphate (R00756, EC 2.7.1.11). Catalysed by 6-phosphofructokinase 1: VW41_00350; 6-phosphofructokinase 2: VW41_08965.
4) D-Fructose 1,6-bisphosphate <=> D-Glyceraldehyde 3-phosphate. D-Fructose 1,6-bisphosphate <=> Glycerone phosphate + D-Glyceraldehyde 3-phosphate (R01068, EC 4.1.2.13). Catalysed by fructose-bisphosphate aldolase, class II: VW41_20030; fructose-bisphosphate aldolase, class I: VW41_14865.

## Reaction sequence 20 (genes listed for only part of it)
1) Pyruvate => (R)-2-Methylmalate. Reaction R07399. No gene is listed for this step.
2) (R)-2-Methylmalate => 2-Methylmaleate. (R)-2-Methylmalate <=> 2-Methylmaleate + H2O (R03896, EC 4.2.1.35). Catalysed by 3-isopropylmalate/(R)-2-methylmalate dehydratase large subunit: VW41_03420, VW41_11085; 3-isopropylmalate/(R)-2-methylmalate dehydratase small subunit: leuD (VW41_03415), VW41_11080.
3) 2-Methylmaleate => D-erythro-3-Methylmalate. 2-Methylmaleate + H2O <=> D-erythro-3-Methylmalate (R03898, EC 4.2.1.35). Catalysed by 3-isopropylmalate/(R)-2-methylmalate dehydratase large subunit: VW41_03420, VW41_11085; 3-isopropylmalate/(R)-2-methylmalate dehydratase small subunit: leuD, VW41_11080.
4) D-erythro-3-Methylmalate => 2-Oxobutanoate. 2-Oxobutanoate + CO2 + NADH + H+ <=> D-erythro-3-Methylmalate + NAD+ (R00994, EC 1.1.1.85). Catalysed by 3-isopropylmalate dehydrogenase: VW41_03425.

## Further reactions
N-Acetyl-L-citrulline => L-Citrulline. N-Acetyl-L-citrulline + H2O <=> Acetate + L-Citrulline (R09107, EC 3.5.1.16). Catalysed by acetylornithine deacetylase: VW41_00495, VW41_13925.
L-Threonine => 2-Oxobutanoate. L-Threonine <=> 2-Oxobutanoate + Ammonia (R00996, EC 4.3.1.19). Catalysed by threonine dehydratase: VW41_18020, VW41_20020.
L-Arginine => L-Ornithine + Urea. L-Arginine + H2O <=> L-Ornithine + Urea (R00551, EC 3.5.3.1). Catalysed by arginase: VW41_10880.
O-Phospho-L-homoserine => L-Threonine. O-Phospho-L-homoserine + H2O <=> L-Threonine + Orthophosphate (R01466, EC 4.2.3.1). Catalysed by threonine synthase: VW41_03125.
Prephenate => L-Arogenate. Oxaloacetate + L-Arogenate <=> L-Aspartate + Prephenate (R01731, EC 2.6.1.57). Catalysed by aromatic-amino-acid transaminase: VW41_00790.
L-Arogenate => L-Phenylalanine. L-Arogenate <=> L-Phenylalanine + H2O + CO2 (R00691, EC 4.2.1.51). Catalysed by chorismate mutase / prephenate dehydratase: pheA.
D-Ribose 5-phosphate => 5-Phospho-alpha-D-ribose 1-diphosphate. ATP + D-Ribose 5-phosphate <=> AMP + 5-Phospho-alpha-D-ribose 1-diphosphate (R01049, EC 2.7.6.1). Catalysed by ribose-phosphate pyrophosphokinase: VW41_12675.
L-Aspartate 4-semialdehyde => L-2,4-Diaminobutanoate. L-Glutamate + L-Aspartate 4-semialdehyde <=> 2-Oxoglutarate + L-2,4-Diaminobutanoate (R06977, EC 2.6.1.76). Catalysed by diaminobutyrate-2-oxoglutarate transaminase: VW41_00845.
3-Methyl-2-oxobutanoic acid => alpha-Isopropylmalate. alpha-Isopropylmalate + CoA <=> Acetyl-CoA + 3-Methyl-2-oxobutanoic acid + H2O (R01213, EC 2.3.3.13). Catalysed by 2-isopropylmalate synthase: VW41_03430, VW41_18705.
alpha-Isopropylmalate => (2R,3S)-3-Isopropylmalate. (2R,3S)-3-Isopropylmalate <=> alpha-Isopropylmalate (R10170, EC 4.2.1.33). Catalysed by 3-isopropylmalate/(R)-2-methylmalate dehydratase large subunit: VW41_03420, VW41_11085; 3-isopropylmalate/(R)-2-methylmalate dehydratase small subunit: leuD, VW41_11080.
(2R,3S)-3-Isopropylmalate => 4-Methyl-2-oxopentanoate. (2R,3S)-3-Isopropylmalate + NAD+ <=> 4-Methyl-2-oxopentanoate + CO2 + NADH + H+ (R10052, EC 1.1.1.85). Catalysed by 3-isopropylmalate dehydrogenase: VW41_03425.
L-Aspartate <=> Oxaloacetate. L-Aspartate + 2-Oxoglutarate <=> Oxaloacetate + L-Glutamate (R00355, EC 2.6.1.1). Catalysed by aspartate aminotransferase: VW41_20220; aspartate aminotransferase: VW41_07290.
L-Aspartate => L-Asparagine. ATP + L-Aspartate + Ammonia <=> AMP + Diphosphate + L-Asparagine (R00483, EC 6.3.1.1). Catalysed by aspartate--ammonia ligase: VW41_23595.
L-Aspartate => L-Asparagine. ATP + L-Aspartate + L-Glutamine + H2O <=> AMP + Diphosphate + L-Asparagine + L-Glutamate (R00578, EC 6.3.5.4). Catalysed by asparagine synthase (glutamine-hydrolysing): asnB (VW41_05830).
L-Glutamate => L-Glutamine. ATP + L-Glutamate + Ammonia <=> ADP + Orthophosphate + L-Glutamine (R00253, EC 6.3.1.2). Catalysed by glutamine synthetase: glnA (VW41_00075).
L-Glutamine => L-Glutamate. 2 L-Glutamate + NADP+ <=> L-Glutamine + 2-Oxoglutarate + NADPH + H+ (R00114, EC 1.4.1.13). Catalysed by glutamate synthase (NADPH) large chain: gltB (VW41_21290); glutamate synthase (NADPH) small chain: VW41_21295.
L-Threonine <=> Glycine. L-Threonine <=> Glycine + Acetaldehyde (R00751, EC 4.1.2.48). Catalysed by threonine aldolase: VW41_07030.
Glycine <=> L-Serine. 5,10-Methylenetetrahydrofolate + Glycine + H2O <=> Tetrahydrofolate + L-Serine (R00945, EC 2.1.2.1). Catalysed by glycine hydroxymethyltransferase: VW41_17330.
L-Serine => Pyruvate. L-Serine <=> Pyruvate + Ammonia (R00220, EC 4.3.1.17, 4.3.1.19). Catalysed by L-serine dehydratase: VW41_13045, VW41_19225; threonine dehydratase: VW41_18020, VW41_20020.
2-Oxoglutarate <=> L-Glutamate. L-Alanine + 2-Oxoglutarate <=> Pyruvate + L-Glutamate (R00258, EC 2.6.1.2). Catalysed by alanine-synthesizing transaminase: VW41_15635.
(S)-1-Pyrroline-5-carboxylate => L-Proline. L-Proline + NAD+ <=> (S)-1-Pyrroline-5-carboxylate + NADH + H+ (R01248, EC 1.5.1.2). Catalysed by pyrroline-5-carboxylate reductase: VW41_04590.
O-Phospho-L-serine => L-Cysteine. O-Phospho-L-serine + Hydrogen sulfide <=> L-Cysteine + Orthophosphate (R07274, EC 2.5.1.47). Catalysed by cysteine synthase: VW41_04935, VW41_16245.
O-Acetyl-L-serine => S-Sulfo-L-cysteine. O-Acetyl-L-serine + Thiosulfate <=> S-Sulfo-L-cysteine + Acetate (R03132, EC 2.5.1.144). Catalysed by S-sulfo-L-cysteine synthase (O-acetyl-L-serine-dependent): cysM (VW41_16275).
L-Histidinol => L-Histidine. L-Histidinol + 2 NAD+ + H2O <=> L-Histidine + 2 NADH + 2 H+ (R01158, EC 1.1.1.23). Catalysed by histidinol dehydrogenase: hisD.
L-Leucine <=> 4-Methyl-2-oxopentanoate. L-Leucine + 2-Oxoglutarate <=> 4-Methyl-2-oxopentanoate + L-Glutamate (R01090, EC 2.6.1.42). Catalysed by branched-chain amino acid aminotransferase: VW41_18030.

Name of this pathway: Biosynthesis of amino acids - Klebsiella michiganensis RC10
KEGG pathway kmi01230
Class: Pathway map

## Modules complete in this genome
Valine/isoleucine biosynthesis, pyruvate => valine / 2-oxobutanoate => isoleucine (M00019)
Serine biosynthesis, glycerate-3P => serine (M00020)
Cysteine biosynthesis, serine => cysteine (M00021)
Shikimate pathway, phosphoenolpyruvate + erythrose-4P => chorismate (M00022)
Tryptophan biosynthesis, chorismate => tryptophan (M00023)
Phenylalanine biosynthesis, chorismate => phenylpyruvate => phenylalanine (M00024)
Tyrosine biosynthesis, chorismate => HPP => tyrosine (M00025)
Histidine biosynthesis, PRPP => histidine (M00026)
Ornithine biosynthesis, glutamate => ornithine (M00028)
Cysteine biosynthesis, homocysteine + serine => cysteine (M00338)
Citrate cycle, first carbon oxidation, oxaloacetate => 2-oxoglutarate (M00010)
Glycolysis, core module involving three-carbon compounds (M00002)
PRPP biosynthesis, ribose-5P => PRPP (M00005)
Pentose phosphate pathway, non-oxidative phase, fructose-6P => ribose-5P (M00007)
Proline biosynthesis, glutamate => proline (M00015)
Lysine biosynthesis, succinyl-DAP pathway, aspartate => lysine (M00016)
Methionine biosynthesis, aspartate => homoserine => methionine (M00017)
Threonine biosynthesis, aspartate => homoserine => threonine (M00018)
Isoleucine biosynthesis, threonine => 2-oxobutanoate => isoleucine (M00570)
Leucine biosynthesis, 2-oxoisovalerate => 2-oxoisocaproate (M00432)
Arginine biosynthesis, ornithine => arginine (M00844)
